Fatty acid biosynthesis in Dehalogenimonas lykanthroporepellens (strain ATCC BAA-1523 / JCM 15061 / BL-DC-9)
Subsystem of Path2Models BMID000000140572, a genome-scale metabolic model of Dehalogenimonas lykanthroporepellens (strain ATCC BAA-1523 / JCM 15061 / BL-DC-9). It holds 19 reactions and 5 genes.
The model assigns no subsystems; reactions are grouped by the KEGG pathway of their KEGG reaction, so a group may be only a fragment of its pathway. Arrows are two-way because the pipeline did not curate directions.

1. R07763 (MNXR192_i), EC 1.1.1.100
   H(+) + 3-Oxostearoyl-[acp] + NADPH <-> 3-Hydroxyoctadecanoyl-[acp] + NADP(+)  (intracellular)
   Genes: Dehly_0234 or Dehly_0303

2. (3R)-3-Hydroxypalmitoyl-[acyl-carrier-protein]:NADP+ oxidoreductase (MNXR190_i), EC 1.1.1.100, 2.3.1.85, 2.3.1.86
   H(+) + 3-oxopalmitoyl-[acyl-carrier protein] + NADPH <-> (3R)-3-Hydroxypalmitoyl-[acyl-carrier protein] + NADP(+)  (intracellular)
   Genes: Dehly_0234 or Dehly_0303

3. (3R)-3-Hydroxytetradecanoyl-[acyl-carrier-protein]:NADP+ oxidoreductase (MNXR188_i), EC 1.1.1.100, 2.3.1.85, 2.3.1.86
   H(+) + 3-Oxotetradecanoyl-[acp] + NADPH <-> (3R)-3-Hydroxytetradecanoyl-[acyl-carrier protein] + NADP(+)  (intracellular)
   Genes: Dehly_0234 or Dehly_0303

4. (3R)-3-Hydroxydodecanoyl-[acyl-carrier-protein]:NADP+ oxidoreductase (MNXR186_i), EC 1.1.1.100, 2.3.1.85, 2.3.1.86
   H(+) + 3-Oxododecanoyl-[acp] + NADPH <-> (R)-3-Hydroxydodecanoyl-[acp] + NADP(+)  (intracellular)
   Genes: Dehly_0234 or Dehly_0303

5. (3R)-3-Hydroxydecanoyl-[acyl-carrier-protein]:NADP+ oxidoreductase (MNXR185_i), EC 1.1.1.100, 2.3.1.85, 2.3.1.86
   H(+) + 3-Oxodecanoyl-[acp] + NADPH <-> (3R)-3-Hydroxydecanoyl-[acyl-carrier protein] + NADP(+)  (intracellular)
   Genes: Dehly_0234 or Dehly_0303

6. (3R)-3-Hydroxyoctanoyl-[acyl-carrier-protein]:NADP+ oxidoreductase (MNXR196_i), EC 1.1.1.100, 2.3.1.85, 2.3.1.86
   H(+) + 3-Oxooctanoyl-[acp] + NADPH <-> (3R)-3-Hydroxyoctanoyl-[acyl-carrier protein] + NADP(+)  (intracellular)
   Genes: Dehly_0234 or Dehly_0303

7. (3R)-3-Hydroxyhexanoyl-[acyl-carrier-protein]:NADP+ oxidoreductase (MNXR195_i), EC 1.1.1.100, 2.3.1.85, 2.3.1.86
   H(+) + 3-Oxohexanoyl-[acp] + NADPH <-> (R)-3-Hydroxyhexanoyl-[acp] + NADP(+)  (intracellular)
   Genes: Dehly_0234 or Dehly_0303

8. (3R)-3-Hydroxybutanoyl-[acyl-carrier protein]:NADP+ oxidoreductase (MNXR15709_i), EC 1.1.1.100, 2.3.1.85, 2.3.1.86
   H(+) + acetoacetyl-[acyl-carrier protein] + NADPH <-> NADP(+) + (3R)-3-Hydroxybutanoyl-[acyl-carrier protein]  (intracellular)
   Genes: Dehly_0234 or Dehly_0303

9. Palmitate:CoA ligase (AMP-forming) (MNXR2003_i), EC 6.2.1.12, 6.2.1.3
   diphosphate(3-) + AMP + palmitoyl-CoA <-> palmitate + CoA + ATP  (intracellular)
   Genes: Dehly_0798

10. R07762 (MNXR36453_i), EC 2.3.1.179, 2.3.1.199, 2.3.1.41
   CO(2) + 3-Oxostearoyl-[acp] + holo-[acyl-carrier protein] <-> carboxyacetyl-[acyl-carrier protein] + palmitoyl-[acyl-carrier protein]  (intracellular)
   Genes: Dehly_0979

11. Tetradecanoyl-[acyl-carrier protein]:malonyl-[acyl-carrier-protein] C-acyltransferase (decarboxylating) (MNXR36129_i), EC 2.3.1.179, 2.3.1.180, 2.3.1.41, 2.3.1.85, 2.3.1.86
   CO(2) + 3-oxopalmitoyl-[acyl-carrier protein] + holo-[acyl-carrier protein] <-> carboxyacetyl-[acyl-carrier protein] + myristoyl-[acyl-carrier protein]  (intracellular)
   Genes: Dehly_0979

12. dodecanoyl-[acyl-carrier-protein]:malonyl-[acyl-carrier-protein] C-acyltransferase (decarboxylating) (MNXR54913_i), EC 2.3.1.179, 2.3.1.180, 2.3.1.41, 2.3.1.85, 2.3.1.86
   CO(2) + 3-Oxotetradecanoyl-[acp] + holo-[acyl-carrier protein] <-> carboxyacetyl-[acyl-carrier protein] + a dodecanoyl-[acp]  (intracellular)
   Genes: Dehly_0979

13. Dodecanoyl-[acyl-carrier-protein] hydrolase (MNXR36855_i), EC 3.1.2.14, 3.1.2.21
   H2O + a dodecanoyl-[acp] <-> H(+) + laurate + holo-[acyl-carrier protein]  (intracellular)

14. Decanoyl-[acyl-carrier protein]:malonyl-[acyl-carrier-protein] C-acyltransferase (decarboxylating) (MNXR36128_i), EC 2.3.1.179, 2.3.1.180, 2.3.1.41, 2.3.1.85, 2.3.1.86
   CO(2) + 3-Oxododecanoyl-[acp] + holo-[acyl-carrier protein] <-> decanoyl-[acyl-carrier protein] + carboxyacetyl-[acyl-carrier protein]  (intracellular)
   Genes: Dehly_0979

15. Octanoyl-[acyl-carrier protein]:malonyl-[acyl-carrier-protein] C-acyltransferase (decarboxylating) (MNXR36127_i), EC 2.3.1.179, 2.3.1.180, 2.3.1.41, 2.3.1.85, 2.3.1.86
   CO(2) + 3-Oxodecanoyl-[acp] + holo-[acyl-carrier protein] <-> carboxyacetyl-[acyl-carrier protein] + octanoyl-[acyl-carrier protein]  (intracellular)
   Genes: Dehly_0979

16. hexanoyl-[acyl-carrier protein]:malonyl-[acyl-carrier-protein] C-acyltransferase (decarboxylating) (MNXR36126_i), EC 2.3.1.179, 2.3.1.180, 2.3.1.41, 2.3.1.85, 2.3.1.86
   CO(2) + 3-Oxooctanoyl-[acp] + holo-[acyl-carrier protein] <-> carboxyacetyl-[acyl-carrier protein] + Hexanoyl-[acp]  (intracellular)
   Genes: Dehly_0979

17. butyryl-[acyl-carrier protein]:malonyl-[acyl-carrier-protein] C-acyltransferase (decarboxylating) (MNXR36125_i), EC 2.3.1.179, 2.3.1.180, 2.3.1.41, 2.3.1.85, 2.3.1.86
   CO(2) + 3-Oxohexanoyl-[acp] + holo-[acyl-carrier protein] <-> carboxyacetyl-[acyl-carrier protein] + Butyryl-[acp]  (intracellular)
   Genes: Dehly_0979

18. Malonyl-CoA:[acyl-carrier-protein] S-malonyltransferase (MNXR35619_i), EC 2.3.1.0, 2.3.1.39, 2.3.1.85, 2.3.1.86
   CoA + carboxyacetyl-[acyl-carrier protein] <-> malonyl-CoA(5-) + holo-[acyl-carrier protein]  (intracellular)
   Genes: Dehly_0302

19. Acyl-[acyl-carrier-protein]:malonyl-[acyl-carrier-protein] C-acyltransferase (decarboxylating) (MNXR36022_i), EC 2.3.1.179, 2.3.1.180, 2.3.1.41, 2.3.1.85, 2.3.1.86
   acetyl-[acyl-carrier protein] + carboxyacetyl-[acyl-carrier protein] <-> acetoacetyl-[acyl-carrier protein] + CO(2) + holo-[acyl-carrier protein]  (intracellular)
   Genes: Dehly_0979